One subsystem of AGORA2 Enterococcus faecalis B1586, a genome-scale metabolic model of Enterococcus faecalis B1586, version 2.01: 180 reactions and 126 genes.

reaction | equation | compartment | EC | gene rule | PMID
Demand for ATP, Cytosolic | ATP + H2O → ADP + H+ + phosphate | cytosol | - | - | -
DNA replication | → DNA replication | cytosol | - | S99_RS16910 and unknown gene and S99_RS16825 and S99_RS08525 and S99_RS17270 and S99_RS09550 and S99_RS09530 and S99_RS14430 and S99_RS08390 and unknown gene and S99_RS09525 and S99_RS17430 and S99_RS12905 and S99_RS17275 and S99_RS05150 and S99_RS16905 and (S99_RS15645 or S99_RS19730 or S99_RS13640) and S99_RS16965 and (S99_RS11820 or S99_RS21200 or S99_RS19875 or S99_RS11770 or S99_RS09560 or S99_RS20250 or S99_RS20330) and S99_RS12900 and S99_RS09545 and S99_RS06445 and S99_RS06535 | -
Protein biosynthesis | → Protein biosynthesis | cytosol | - | S99_RS04965 and S99_RS09575 and S99_RS10295 and S99_RS07275 and S99_RS13270 and unknown gene and S99_RS05135 and S99_RS14055 and S99_RS10335 and S99_RS18940 and S99_RS10270 and S99_RS04930 and S99_RS10300 and S99_RS04960 and S99_RS10365 and S99_RS10275 and S99_RS14225 and S99_RS06240 and S99_RS10360 and S99_RS10245 and S99_RS05005 and S99_RS17650 and S99_RS08240 and S99_RS10370 and S99_RS10390 and S99_RS10285 and S99_RS18600 and (S99_RS09975 or S99_RS09305) and (S99_RS12240 or S99_RS08865 or S99_RS10340) and S99_RS10350 and S99_RS10315 and S99_RS10410 and S99_RS08480 and S99_RS09520 and S99_RS10290 and S99_RS09720 and (S99_RS12465 or S99_RS17860) and S99_RS10280 and S99_RS13800 and S99_RS06245 and S99_RS10400 and S99_RS08990 and S99_RS05270 and (S99_RS12030 or S99_RS14450 or S99_RS12245) and S99_RS10305 and S99_RS15130 and S99_RS10570 and S99_RS10320 and S99_RS18935 and S99_RS14065 and (S99_RS04375 or S99_RS06070) and S99_RS16145 and S99_RS13795 and S99_RS08265 and S99_RS06910 and S99_RS12925 and S99_RS09730 and S99_RS10310 and S99_RS09565 and S99_RS08515 and S99_RS10355 and S99_RS08995 and (S99_RS06900 or S99_RS08870 or S99_RS06305 or S99_RS12255) and S99_RS12920 and S99_RS10325 and S99_RS14860 and S99_RS04805 and S99_RS13870 and S99_RS12915 and S99_RS06235 and S99_RS10330 and S99_RS14855 and S99_RS10395 and S99_RS10345 and S99_RS09555 and S99_RS10240 and S99_RS10545 | -
RNA transcription | → RNA transcription | cytosol | - | S99_RS15235 and S99_RS09025 and S99_RS17000 and S99_RS10405 and S99_RS16830 and S99_RS09020 and S99_RS08395 and unknown gene and S99_RS15595 and S99_RS15240 and S99_RS18605 and S99_RS09515 and unknown gene | -
Boundary reactions, cytosol, leaves the system: 2-(Hydroxymethyl)phenol; 4-Hydroxy-benzyl alcohol; 5-deoxyribose; 5-Methylthio-D-ribose; glycolaldehyde; Hydroquinone; Sodium; teichuronic acid (GlcA + GalNac, 45 repeating unit).
Boundary reactions, cytosol, both ways: 4,5-dihydroxy-2,3-pentanedione; Produced biomass; Peptidoglycan polymer (n-1 subunits).
Boundary reactions, extracellular space, both ways: 1,5-Diaminopentane; 2-Oxobutanoate; L-dopa; 4-Aminobenzoate; 4-Amino-5-hydroxymethyl-2-methylpyrimidine; 5-Fluorouracil; 5-Methyltetrahydrofolate; 7-Aminoclonazepam; Acetate; Acetaldehyde; N-acetyl-D-glucosamine; (R)-Acetoin; Adenine; Adenosine; Adenosylcobalamin; L-alanine; L-alanyl-L-aspartate; L-alanyl-L-glutamine; L-alanyl-L-glutamate; L-alanylglycine; L-alanyl-L-histidine; L-alanyl-L-leucine; L-alanyl-L-threonine; Allantoin; 7-Amino Nitrozepam; L-arabinose; Arbutin; L-arginine; Arsenobetaine; L-asparagine; L-aspartate; Biotin; calcium(2+); Cob(I)alamin; Cob(II)alamin; Cadmium; cellobiose; L-cysteinylglycine; Chloramphenicol; Choline; Choline sulfate; Citrate; Chloride; Carbon dioxide; Co2+; L-Carnitine; cytosine; crotonobetaine; Cu2+; L-cysteine; Clonazepam; Gemcitabine; 2,2-Difluorodeoxyuridine; Dopamine; 2-deoxy-D-ribose; Ethanolamine; Ethanol; 5-Fluorocytosine; Fe2+; Fe3+; Ferrichrome; Folate; Formate; D-Fructose; D-Galactose; galactitol; D-Glucosamine; gamma-butyrobetaine; D-glucose; D-gluconate; L-glutamine; L-glutamate; Glycine; Glycyl-L-asparagine; Glycyl-L-aspartate; glycine betaine; Glycerol; Gly-Cys; Glycyl-L-glutamine; Glycyl-L-glutamate; Glycylleucine; Glycyl-L-methionine; Glycylphenylalanine; Glycylproline; Glycyl-L-tyrosine; Guanine; proton; Water; Hydrogen sulfide; Hg2+; L-histidine; Hypoxanthine; L-isoleucine; potassium; Kestose (2 fru, 1 glc inulin-type fructo-oligosaccharide); Kestopentaose (4 fru, 1 glc inulin-type fructo-oligosaccharide); Kestotetraose (3 fru, 1 glc inulin-type fructo-oligosaccharide); L-lactate; Lactulose; Lactose; L-leucine; L-lysine; L-malate; Maltose; Maltohexaose; maltotriose; D-Mannose; D-Methionine; L-methionine; L-methionyl-L-alanine; L-methionine-R-sulfoxide; L-Methionine Sulfoxide; magnesium; Mn2+; D-Mannitol; Menaquinone 7; Menaquinone 8; Sodium; Nicotinate; Nitrosochloramphenicol; Ammonium; NMN; Nitrite; Nitrate; Nitrazepam, Benzalin, Neozepam; O2; Ornithine; Lead; L-phenylalanine; Protoheme; hydrogenphosphate; (R)-Pantothenate; Diphosphate; L-proline; Putrescine; Pyridoxamine; Pyridoxal; Pyridoxine; Pyruvate; Ubiquinone-8; R406; R788 (Fostamatinib); D-ribose; Riboflavin; Salicin; D-glucitol; L-serine; sulfate; Spermidine; Succinate.
Boundary reactions, extracellular space, both ways: Sucrose; 5,6,7,8-Tetrahydrofolate; Thiamin; L-threonine; trimethylamine; Trimethylamine N-oxide; Trehalose; L-tryptophan; Tyramine; L-tyrosine; uracil; Urea; L-valine; Xanthine; Zinc.

Subsystem: Exchange/demand reaction